Glycine, serine and threonine metabolism in Sphaerobacter thermophilus DSM 20745
Subsystem of KBase model GCF_000024985.1, a genome-scale metabolic model of Sphaerobacter thermophilus DSM 20745. It holds 22 reactions and 32 genes.
The model file names no subsystems; reactions are grouped by the subsystem or pathway that their identifiers have in BiGG, VMH, KEGG or MetaCyc, so a group may be only a fragment of its pathway.

reaction | equation | compartment | EC | gene rule | PMID
rxn00337_c0: ATP:L-aspartate 4-phosphotransferase | ATP + L-Aspartate <=> ADP + 4-Phospho-L-aspartate | cytosol | 2.7.2.4 | STHE_RS13390 | -
rxn01643_c0: L-Aspartate-4-semialdehyde:NADP+ oxidoreductase (phosphorylating) | NADPH + H+ + 4-Phospho-L-aspartate => NADP + Phosphate + L-Aspartate4-semialdehyde | cytosol | 1.2.1.11 | STHE_RS07810 | -
rxn01301_c0: L-Homoserine:NAD+ oxidoreductase | NAD + L-Homoserine <=> NADH + H+ + L-Aspartate4-semialdehyde | cytosol | 1.1.1.3 | STHE_RS07805 | -
rxn01302_c0: L-Homoserine:NADP+ oxidoreductase | NADP + L-Homoserine <=> NADPH + H+ + L-Aspartate4-semialdehyde | cytosol | 1.1.1.3 | STHE_RS07805 | -
rxn01102_c0: ATP:(R)-glycerate 3-phosphotransferase | ATP + Glycerate <=> ADP + H+ + 3-Phosphoglycerate | cytosol | 2.7.1.31 | STHE_RS02465 | -
rxn01101_c0: 3-Phospho-D-glycerate:NAD+ 2-oxidoreductase | NAD + 3-Phosphoglycerate <=> NADH + H+ + 3-Phosphonooxypyruvate | cytosol | 1.1.1.95 | STHE_RS15235 and STHE_RS07640 and STHE_RS18145 and STHE_RS02010 and STHE_RS05515 and STHE_RS11465 | -
rxn00433_c0: Sarcosine:oxygen oxidoreductase (demethylating) | H2O + O2 + Sarcosine => H2O2 + Glycine + Formaldehyde | cytosol | 1.5.3.1 | STHE_RS02935 and STHE_RS05510 and STHE_RS00775 | -
rxn00692_c0: 5,10-Methylenetetrahydrofolate:glycine hydroxymethyltransferase | H2O + Glycine + 5-10-Methylenetetrahydrofolate <=> L-Serine + Tetrahydrofolate | cytosol | 2.1.2.1 | STHE_RS06460 | -
rxn01964_c0: L-serine hydro-lyase [adding 1-C-(indol-3-yl)glycerol 3-phosphate; L-tryptophan and glyceraldehyde-3-phosphate-forming] | L-Serine + Indoleglycerol phosphate => H2O + L-Tryptophan + Glyceraldehyde3-phosphate | cytosol | 4.2.1.20 | STHE_RS09465 and STHE_RS09460 | -
rxn06600_c0: S-aminomethyldihydrolipoylprotein:(6S)-tetrahydrofolate aminomethyltransferase (ammonia-forming) | Tetrahydrofolate + S-Aminomethyldihydrolipoylprotein => NH3 + 5-10-Methylenetetrahydrofolate + Dihydrolipolprotein | cytosol | 2.1.2.10 | STHE_RS06475 and STHE_RS06480 | -
rxn06493_c0: dihydrolipoylprotein:NAD+ oxidoreductase | NAD + Dihydrolipolprotein <=> NADH + H+ + Lipoylprotein | cytosol | 1.8.1.4 | STHE_RS06475 or (STHE_RS06475 and STHE_RS06470 and STHE_RS04500) | -
rxn06377_c0: glycine:lipoylprotein oxidoreductase (decarboxylating and acceptor-aminomethylating) | Glycine + H+ + Lipoylprotein => CO2 + S-Aminomethyldihydrolipoylprotein | cytosol | 1.4.4.2 | STHE_RS04500 or STHE_RS06470 | -
rxn00269_c0: glycine:oxygen oxidoreductase (deaminating) | H2O + O2 + Glycine => NH3 + H2O2 + Glyoxalate | cytosol | 1.4.3.19, 1.4.3.2, 1.4.3.3 | STHE_RS11605 | -
rxn00541_c0: L-threonine acetaldehyde-lyase (glycine-forming) | L-Threonine <=> Glycine + Acetaldehyde | cytosol | 4.1.2.5 | STHE_RS11760 | -
rxn00424_c0: L-Serine:glyoxylate aminotransferase | Glycine + Hydroxypyruvate => Glyoxalate + L-Serine | cytosol | 2.6.1.45 | - | -
rxn01833_c0: Aminoacetone:oxygen oxidoreductase(deaminating)(flavin-containing) | H2O + O2 + Aminoacetone => NH3 + H2O2 + 2-Oxopropanal | cytosol | 1.4.3.21, 1.4.3.4 | STHE_RS14935 | -
rxn01013_c0: D-Glycerate:NADP+ 2-oxidoreductase | NADP + Glycerate <=> NADPH + H+ + Hydroxypyruvate | cytosol | 1.1.1.79, 1.1.1.81 | STHE_RS06085 | -
rxn01011_c0: D-Glycerate:NAD+ 2-oxidoreductase | NAD + Glycerate <=> NADH + H+ + Hydroxypyruvate | cytosol | 1.1.1.26, 1.1.1.29, 1.1.1.81 | STHE_RS06085 | -
rxn01300_c0: ATP:L-homoserine O-phosphotransferase | ATP + L-Homoserine <=> ADP + H+ + O-Phospho-L-homoserine | cytosol | 2.7.1.39 | STHE_RS07365 | -
rxn01069_c0: O-phospho-L-homoserine phosphate-lyase (adding water;L-threonine-forming) | H2O + O-Phospho-L-homoserine => Phosphate + L-Threonine | cytosol | 4.2.3.1, 4.2.99.2 | STHE_RS16965 and STHE_RS10680 and STHE_RS07370 and STHE_RS13455 and STHE_RS03920 | -
rxn00737_c0: L-threonine ammonia-lyase (2-oxobutanoate-forming) | L-Threonine => NH3 + 2-Oxobutyrate | cytosol | 4.3.1.19 | STHE_RS16890 | -
rxn00742_c0: L-cystathionine cysteine-lyase (deaminating; 2-oxobutanoate-forming) | H2O + Cystathionine => NH3 + L-Cysteine + 2-Oxobutyrate | cytosol | 4.4.1.1 | STHE_RS10190 | -